# Carbapenem biosynthesis - Streptococcus agalactiae GD201008-001 (serotype Ia)
KEGG pathway sgc00332
Organism: Streptococcus agalactiae GD201008-001 (serotype Ia) (Prokaryotes > Bacteria > Bacilli > Streptococcus)
Projected from a reference pathway through KEGG orthologs, so not all of it need apply to this organism.
Class: Metabolism > Biosynthesis of other secondary metabolites

Reactions:
- L-Glutamate => L-Glutamyl 5-phosphate. ATP + L-Glutamate <=> ADP + L-Glutamyl 5-phosphate (R00239, EC 2.7.2.11). Catalysed by glutamate 5-kinase: proB (A964_0291).
- L-Glutamyl 5-phosphate => L-Glutamate 5-semialdehyde. L-Glutamate 5-semialdehyde + Orthophosphate + NADP+ <=> L-Glutamyl 5-phosphate + NADPH + H+ (R03313, EC 1.2.1.41). Catalysed by glutamate-5-semialdehyde dehydrogenase: proA (A964_0292).
